Unassigned in Staphylococcus aureus M1034
Subsystem of AGORA2 Staphylococcus aureus M1034, a genome-scale metabolic model of Staphylococcus aureus M1034, version 2.01. It holds 5 reactions and 4 genes.

reaction | equation | compartment | EC | gene rule | PMID
Propanoate:CoA ligase (AMP-forming) irreversible | ATP + H+ + Propionate -> Propinol adenylate + Diphosphate | cytosol | - | WUS_RS10550 | -
Propinol Adenylate:Coa Ligase (AMP-Forming) Ec:6.2.1.17 Ec:6.2.1.1 | Propinol adenylate + CoA <-> AMP + H+ + Propanoyl-CoA | cytosol | 6.2.1.17 | WUS_RS10550 | -
ATP:(R)-Glycerate 3-Phosphotransferase Ec:2.7.1.31 | ATP + D-glycerate -> 3-Phospho-D-glycerate + ADP + H+ | cytosol | 2.7.1.31 | WUS_RS06900 or WUS_RS15325 | -
Isocitrate:NADP+ Oxidoreductase (Decarboxylating) Ec:1.1.1.42 | Isocitrate + NADP+ <-> oxalatosuccinate(3-) + H+ + NADPH | cytosol | 1.1.1.42 | WUS_RS10735 | -
Oxalosuccinate:NADP+ Oxidoreductase (Decarboxylating) Ec:1.1.1.42 | oxalatosuccinate(3-) + H+ -> 2-Oxoglutarate + CO2 | cytosol | 1.1.1.42 | WUS_RS10735 | -

Genes: WUS_RS10735, WUS_RS10550, WUS_RS06900, WUS_RS15325